One subsystem of AGORA2 Escherichia coli SCI 07, a genome-scale metabolic model of Escherichia coli SCI 07, version 2.01: 6 reactions and 9 genes.

1. Arogenate dehydrogenase (NAD+), EC 1.3.1.43
   L-Arogenate + NAD+ ⇌ CO2 + NADH + L-tyrosine  (cytosol)
   Genes: 1144302.3.2601_10_23.peg

2. 2-iminoacetate synthase
   S-Adenosyl-L-methionine + NADPH + L-tyrosine ⇌ 5-Deoxyadenosine + H+ + Iminoglycine + L-methionine + NADP+ + p-Cresol  (cytosol)
   Genes: 1144302.3.4048.peg

3. Tyrosine Transaminase, EC 2.6.1.1, 2.6.1.5, 2.6.1.57, 2.6.1.9
   2-Oxoglutarate + L-tyrosine ⇌ 3-(4-hydroxyphenyl)pyruvate + L-glutamate  (cytosol)
   Genes: 1144302.3.1395_21.peg or 1144302.3.2011_20.peg or 1144302.3.2638_21.peg or 1144302.3.4119_16.peg or 1144302.3.901_16_21.peg or 1144302.3.901_16_21.peg

4. 4-Hydroxyphenylpyruvate:Oxygen Oxidoreductase, EC 1.13.11.27
   3-(4-hydroxyphenyl)pyruvate + O2 → CO2 + homogentisate  (cytosol)
   Genes: OQA_RS02505

5. prephenate dehydrogenase, EC 1.3.1.12
   NAD+ + Prephenate → 3-(4-hydroxyphenyl)pyruvate + CO2 + NADH  (cytosol)
   Genes: 1144302.3.2601_10_23.peg

6. PrephenateNADP+ oxidoreductase(decarboxylating), EC 1.3.1.13
   NADP+ + Prephenate → 3-(4-hydroxyphenyl)pyruvate + CO2 + NADPH  (cytosol)
   Genes: OQA_RS10670

Genes: 1144302.3.4048.peg, OQA_RS02505, 1144302.3.2601_10_23.peg, OQA_RS10670, 1144302.3.1395_21.peg, 1144302.3.2011_20.peg, 1144302.3.2638_21.peg, 1144302.3.4119_16.peg, 1144302.3.901_16_21.peg

Subsystem: Tyrosine metabolism